1947718.0 (lanl/friendlyNets): Valine, leucine and isoleucine biosynthesis
Organism: Treponema sp. UBA3862
10 reactions and 11 genes.
The model file names no subsystems; reactions are grouped by the subsystem or pathway that their identifiers have in BiGG, VMH, KEGG or MetaCyc, so a group may be only a fragment of its pathway.

reaction | equation | compartment | EC | gene rule | PMID
rxn00904_c0: L-Valine:pyruvate aminotransferase | L-Valine + Pyruvate ⇌ L-Alanine + 3-Methyl-2-oxobutanoate | cytosol | 2.6.1.66 | MCR5172286.1 | -
rxn00902_c0: acetyl-CoA:3-methyl-2-oxobutanoate C-acetyltransferase (thioester-hydrolysing, carboxymethyl-forming) | H2O + Acetyl-CoA + 3-Methyl-2-oxobutanoate → 2-Isopropylmalate + CoA + H+ | cytosol | 2.3.3.13, 4.1.3.12 | MCR5172887.1 or MCR5172125.1 | -
rxn02789_c0: 2-Isopropylmalate hydro-lyase | 2-Isopropylmalate ⇌ H2O + 2-Isopropylmaleate | cytosol | 4.2.1.33 | MCR5171956.1 or (MCR5171955.1 and MCR5171956.1) or MCR5171955.1 | -
rxn02811_c0: 3-Isopropylmalate hydro-lyase | 3-Isopropylmalate ⇌ 2-Isopropylmaleate + H2O | cytosol | 4.2.1.33 | MCR5171956.1 or (MCR5171955.1 and MCR5171956.1) or MCR5171955.1 | -
rxn03062_c0: 3-Isopropylmalate:NAD+ oxidoreductase | NAD + 3-Isopropylmalate ⇌ 2-isopropyl-3-oxosuccinate + NADH + H+ | cytosol | 1.1.1.85 | MCR5172754.1 | -
rxn01208_c0: 2-Oxo-4-methyl-3-carboxypentanoate decarboxylation | H+ + 2-isopropyl-3-oxosuccinate → CO2 + 4MOP | cytosol | - | - | -
rxn03437_c0: (R)-2,3-Dihydroxy-3-methylpentanoate hydro-lyase | 2,3-Dihydroxy-3-methylvalerate → H2O + 3MOP | cytosol | 4.2.1.9 | MCR5171907.1 | -
rxn00735_c0: (2R,3S)-3-methylmalate:NAD+ oxidoreductase | NADH + CO2 + 2-Oxobutyrate ⇌ D-erythro-3-Methylmalate + NAD | cytosol | 1.1.1.85 | MCR5172754.1 | -
rxn05109_c0: rxn05109 | H2O + Pyruvate + Acetyl-CoA → D-Citramalate + CoA + H+ | cytosol | 2.3.1.182 | MCR5172499.1 | -
rxn08043_c0: pyruvate:2-oxobutanoate acetaldehydetransferase (decarboxylating) | Pyruvate + H+ + 2-Oxobutyrate → 2-Aceto-2-hydroxybutanoate + CO2 | cytosol | 2.2.1.6 | MCR5172248.1 or MCR5171906.1 or MCR5171910.1 | -

Genes: MCR5172887.1, MCR5172125.1, MCR5172286.1, MCR5171956.1, MCR5171955.1, MCR5172754.1, MCR5171907.1, MCR5172499.1, MCR5172248.1, MCR5171906.1, MCR5171910.1